Path2Models BMID000000142801: Biosynthesis of siderophore group nonribosomal peptides
Organism: Klebsiella pneumoniae KCTC 2242
3 reactions and 4 genes.
The model assigns no subsystems; reactions are grouped by the KEGG pathway of their KEGG reaction, so a group may be only a fragment of its pathway. Arrows are two-way because the pipeline did not curate directions.

- chorismate(2-) <-> isochorismate(2-) in the intracellular. chorismate hydroxymutase (EC 5.4.4.2, 5.4.99.6), encoded by KPN2242_05915 or KPN2242_16415.
- H2O + isochorismate(2-) <-> 2,3-dihydroxy-2,3-dihydrobenzoate + pyruvate in the intracellular. Isochorismate pyruvate-hydrolase (EC 3.3.2.1), encoded by KPN2242_05925.
- H(+) + NADH(2-) + 2,3-dihydroxybenzoate <-> 2,3-dihydroxy-2,3-dihydrobenzoate + NAD(+) in the intracellular. 2,3-dihydro-2,3-dihydroxybenzoate:NAD+ oxidoreductase (EC 1.3.1.28), encoded by KPN2242_05930.